Sulfur metabolism in Erwinia amylovora CFBP1430
Subsystem of KBase model GCF_000091565.1, a genome-scale metabolic model of Erwinia amylovora CFBP1430. It holds 5 reactions and 7 genes.
The model file names no subsystems; reactions are grouped by the subsystem or pathway that their identifiers have in BiGG, VMH, KEGG or MetaCyc, so a group may be only a fragment of its pathway.

reaction | equation | compartment | EC | gene rule | PMID
AMP,sulfite:thioredoxin-disulfide oxidoreductase(adenosine-5'-phosphosulfate-forming) | APS + trdrd -> AMP + H+ + Sulfite + trdox | cytosol | 1.8.4.10 | EAMY_RS20915 | -
thiosulfate:cyanide sulfurtranserase | HCN + H2S2O3 <-> H+ + Sulfite + Thiocyanate | cytosol | 2.8.1.1 | EAMY_RS33300 | -
hydrogen-sulfide:NADP+ oxidoreductase | 3 H2O + 3 NADP + H2S <-> 3 NADPH + 3 H+ + Sulfite | cytosol | 1.8.1.2, 1.8.2.2 | EAMY_RS20905 and EAMY_RS20910 and EAMY_RS18850 | -
adenosine 3',5'-bisphosphate,sulfite:oxidized-thioredoxin oxidoreductase (3'-phosphoadenosine-5'-phosphosulfate -forming) | 3-phosphoadenylylsulfate + trdrd -> Adenosine 3-5-bisphosphate + H+ + Sulfite + trdox | cytosol | 1.8.4.8 | EAMY_RS20915 | -
FMNH2-dependent monooxygenase (methanesulfonate) | O2 + FMNH2 + methanesulfonate -> H2O + FMN + Formaldehyde + H+ + Sulfite | cytosol | 1.14.14.34 | EAMY_RS23815 and EAMY_RS25745 | -